Sulfur cycle - Sphingobacterium bambusae
KEGG pathway sbam01320
Organism: Sphingobacterium bambusae (Prokaryotes > Bacteria > Bacteroidota > Sphingobacterium)
The steps and any description are KEGG's general ones. This genome's genes are matched to them by orthology.
Only part of this genome's gene assignments is listed here.
Class: Pathway map

Reactions
  Sulfate => Adenylyl sulfate. ATP + Sulfate <=> Diphosphate + Adenylyl sulfate (R00529, EC 2.7.7.4). Catalysed by sulfate adenylyltransferase subunit 2: cysD (SCB77_22610).
  Thiosulfate => Sulfate. Thiosulfate + 5 H2O + 8 Ferricytochrome c <=> 2 Sulfate + 8 Ferrocytochrome c + 10 H+ (R10151). Catalysed by sulfane dehydrogenase subunit SoxC: soxC (SCB77_01395).
